Reactions with no subsystem in Escherichia coli (genome 562.46728) (part 1 of 4)
Subsystem of BiGGr 562_46728, a genome-scale metabolic model of Escherichia coli (genome 562.46728). It holds 579 reactions and 254 genes.

reaction | equation | compartment | EC | gene rule | PMID
Glycogen synthase (ADPGlc) | ADP alpha-D-glucoside(2-) → ADP(3-) + Glycogen + hydron | cytosol | - | OHIPCCOO_00407 | -
Glycogen phosphorylase | Glycogen + phosphate → D-glucopyranose 1-phosphate(2-) | cytosol | - | OHIPCCOO_00408 or OHIPCCOO_00422 | -
Maltodextrin phosphorylase (maltoheptaose) | Maltoheptaose + phosphate ⇌ D-glucopyranose 1-phosphate(2-) + Maltohexaose | cytosol | - | OHIPCCOO_00422 | -
Maltodextrin phosphorylase (maltohexaose) | Maltohexaose + phosphate ⇌ D-glucopyranose 1-phosphate(2-) + Maltopentaose | cytosol | - | OHIPCCOO_00422 | -
Maltodextrin glucosidase (maltopentaose) | H2O + Maltopentaose → D-glucopyranose + Maltotetraose | cytosol | - | OHIPCCOO_04142 | -
Maltodextrin glucosidase (maltotetraose) | H2O + Maltotetraose → D-glucopyranose + Maltotriose | cytosol | - | OHIPCCOO_04142 | -
Maltodextrin glucosidase (maltotriose) | H2O + Maltotriose → D-glucopyranose + maltose | cytosol | - | OHIPCCOO_04142 | -
Amylomaltase (maltopentaose) | maltose + Maltopentaose → D-glucopyranose + Maltohexaose | cytosol | - | OHIPCCOO_00423 | -
Maltodextrin glucosidase (maltohexaose) | H2O + Maltohexaose → D-glucopyranose + Maltopentaose | cytosol | - | OHIPCCOO_04142 | -
Maltodextrin phosphorylase (maltopentaose) | Maltopentaose + phosphate ⇌ D-glucopyranose 1-phosphate(2-) + Maltotetraose | cytosol | - | OHIPCCOO_00422 | -
Amylomaltase (maltotetraose) | maltose + Maltotetraose → D-glucopyranose + Maltopentaose | cytosol | - | OHIPCCOO_00423 | -
Amylomaltase (maltohexaose) | maltose + Maltohexaose → D-glucopyranose + Maltoheptaose | cytosol | - | OHIPCCOO_00423 | -
Maltodextrin glucosidase (maltoheptaose) | H2O + Maltoheptaose → D-glucopyranose + Maltohexaose | cytosol | - | OHIPCCOO_04142 | -
Amylomaltase (maltotriose) | maltose + Maltotriose → D-glucopyranose + Maltotetraose | cytosol | - | OHIPCCOO_00423 | -
1,4-alpha-glucan branching enzyme (glycogen -> bglycogen) | Glycogen → Branching glycogen | cytosol | - | OHIPCCOO_00404 | -
Glycogen phosphorylase | Branching glycogen + phosphate → D-glucopyranose 1-phosphate(2-) | cytosol | - | OHIPCCOO_00422 or OHIPCCOO_00408 | -
1,4-alpha-glucan branching enzyme (glycogen -> bglycogen) | Branching glycogen → Glycogen | cytosol | - | OHIPCCOO_00405 | -
Biomass reaction | 0.000223 (6R)-10-formyltetrahydrofolate(2-) [cytosol] + 0.000223 2-demethylmenaquinol-8 [cytosol] + 2.5e-05 di-mu-sulfido-diiron(2+) [cytosol] + 0.000248 tetra-mu3-sulfido-tetrairon(2+) [cytosol] + 0.000223 5-Methyltetrahydrofolate [cytosol] + 0.000279 acetyl-CoA(4-) [cytosol] + 0.000223 cobamamide [cytosol] + 0.499149 L-alanine [cytosol] + 0.000223 (S)-S-adenosyl-L-methionine [cytosol] + 0.28742 L-argininium(1+) [cytosol] + 0.234232 L-asparagine [cytosol] + 0.234232 L-aspartate(1-) [cytosol] + 75.5522 ATP(4-) [cytosol] + 2e-06 biotinate [cytosol] + 0.004952 calcium(2+) [cytosol] + 0.000223 chorismate(2-) [cytosol] + 0.004952 chloride [cytosol] + 0.002944 Cardiolipin (tetrahexadecanoyl, n-C16:0) [periplasm] + 0.00229 Cardiolipin (tetrahexadec-9-enoyl, n-C16:1) [periplasm] + 0.00118 Cardiolipin (tetraoctadec-11-enoyl, n-C18:1) [periplasm] + 0.000168 coenzyme A(4-) [cytosol] + 2.4e-05 cobalt(2+) [cytosol] + 0.008151 Core oligosaccharide lipid A [extracellular space] + 0.129799 CTP(4-) [cytosol] + 0.000674 copper(2+) [cytosol] + 0.088988 L-cysteine zwitterion [cytosol] + 0.024805 dATP(4-) [cytosol] + 0.025612 dCTP(4-) [cytosol] + 0.025612 dGTP(4-) [cytosol] + 0.024805 dTTP(4-) [cytosol] + 0.000223 enterobactin [cytosol] + 0.000223 FAD [cytosol] + 0.006388 iron(2+) [cytosol] + 0.007428 iron(3+) [cytosol] + 0.255712 L-glutamine [cytosol] + 0.255712 L-glutamate(1-) [cytosol] + 0.595297 glycine [cytosol] + 0.154187 Glycogen [cytosol] + 0.000223 glutathionate(1-) [cytosol] + 0.209121 GTP(4-) [cytosol] + 70.0288 H2O [cytosol] + 0.000223 ferroheme o(2-) [cytosol] + 0.092056 L-histidine zwitterion [cytosol] + 0.282306 L-isoleucine zwitterion [cytosol] + 0.18569 potassium(1+) [cytosol] + 0.437778 L-leucine zwitterion [cytosol] + 3e-06 Lipoate (protein bound) [cytosol] + 0.333448 L-lysinium(1+) [cytosol] + 3.1e-05 malonyl-CoA(5-) [cytosol] + 0.149336 L-methionine [cytosol] + 0.008253 magnesium(2+) [cytosol] + 0.000223 (6R)-5,10-methylenetetrahydrofolate(2-) [cytosol] + 0.000658 manganese(2+) [cytosol] + 7e-06 molybdate [cytosol] + 7e-06 Molybdopterin cytosine dinucleotide [cytosol] + 7e-06 Molybdopterin guanine dinucleotide [cytosol] + 0.000223 menaquinol-8 [cytosol] + 0.001345 Two linked disacharide tripeptide murein units (uncrosslinked, middle of chain) [periplasm] + 0.000605 Two disacharide linked murein units, tripeptide crosslinked tetrapeptide (A2pm->D-ala) (middle of chain) [periplasm] + 0.005381 Two linked disacharide tetrapeptide murein units (uncrosslinked, middle of chain) [periplasm] + 0.005448 Two disacharide linked murein units, tetrapeptide corsslinked tetrapeptide (A2pm->D-ala) (middle of chain) [periplasm] + 0.000673 Three disacharide linked murein units (tetrapeptide crosslinked tetrapeptide (A2pm->D-ala) & tetrapeptide corsslinked tetrapeptide (A2pm->D-ala)) (middle of chain) [periplasm] + 0.001787 NAD(1-) [cytosol] + 4.5e-05 NADH(2-) [cytosol] + 0.000112 NADP(3-) [cytosol] + 0.000335 NADPH(4-) [cytosol] + 0.012379 ammonium [cytosol] + 0.000307 nickel(2+) [cytosol] + 0.044164 1,2-dihexadecanoyl-sn-glycero-3-phosphoethanolamine zwitterion [periplasm] + 0.03435 Phosphatidylethanolamine (dihexadec-9enoyl, n-C16:1) [periplasm] + 0.017704 Phosphatidylethanolamine (dioctadec-11-enoyl, n-C18:1) [periplasm] + 0.010599 Phosphatidylglycerol (dihexadecanoyl, n-C16:0) [periplasm] + 0.008244 Phosphatidylglycerol (dihexadec-9-enoyl, n-C16:1) [periplasm] + 0.004249 Phosphatidylglycerol (dioctadec-11-enoyl, n-C18:1) [periplasm] + 0.180021 L-phenylalanine zwitterion [cytosol] + 0.000223 ferroheme b(2-) [cytosol] + 0.214798 L-proline [cytosol] + 0.03327 1,4-butanediammonium [cytosol] + 0.000223 pyridoxal 5'-phosphate(2-) [cytosol] + 0.000223 ubiquinol-8 [cytosol] + 0.000223 riboflavin [cytosol] + 0.209684 L-serine [cytosol] + 0.000223 siroheme(8-) [cytosol] + 0.004126 sulfate [cytosol] + 0.006744 spermidine(3+) [cytosol] + 9.8e-05 succinyl-CoA(5-) [cytosol] + 0.000223 (6S)-5,6,7,8-tetrahydrofolate(2-) [cytosol] + 0.000223 thiamine(1+) diphosphate(3-) [cytosol] + 0.246506 L-threonine zwitterion [cytosol] + 0.055234 L-tryptophan zwitterion [cytosol] + 0.133993 L-tyrosine [cytosol] + 5.5e-05 ditrans,polycis-undecaprenyl diphosphate(3-) [cytosol] + 0.140101 UTP(4-) [cytosol] + 0.411184 L-valine zwitterion [cytosol] + 0.000324 zinc(2+) [cytosol] → 75.3772 ADP(3-) [cytosol] + 75.3772 hydron [cytosol] + 75.3732 phosphate [cytosol] + 0.749831 diphosphate(3-) [cytosol] | several | - | - | -
Ribonucleoside-diphosphate reductase (ADP) | ADP(3-) + Reduced thioredoxin → dADP(3-) + H2O + Oxidized thioredoxin | cytosol | - | (OHIPCCOO_01255 and OHIPCCOO_01600 and OHIPCCOO_01599) or (OHIPCCOO_05328 and OHIPCCOO_01600 and OHIPCCOO_01599) | -
Thioredoxin reductase (NADPH) | hydron + NADPH(4-) + Oxidized thioredoxin → NADP(3-) + Reduced thioredoxin | cytosol | - | (OHIPCCOO_03610 and OHIPCCOO_05328) or (OHIPCCOO_01255 and OHIPCCOO_03610) | -
Ribonucleoside-diphosphate reductase (CDP) | CDP(3-) + Reduced thioredoxin → dCDP(3-) + H2O + Oxidized thioredoxin | cytosol | - | (OHIPCCOO_05328 and OHIPCCOO_01600 and OHIPCCOO_01599) or (OHIPCCOO_01255 and OHIPCCOO_01600 and OHIPCCOO_01599) | -
Ribonucleoside-diphosphate reductase (UDP) | Reduced thioredoxin + UDP(3-) → dUDP(3-) + H2O + Oxidized thioredoxin | cytosol | - | (OHIPCCOO_05328 and OHIPCCOO_01600 and OHIPCCOO_01599) or (OHIPCCOO_01600 and OHIPCCOO_01599 and OHIPCCOO_01255) | -
Phosphoadenylyl-sulfate reductase (thioredoxin) | 3'-phosphonato-5'-adenylyl sulfate(4-) + Reduced thioredoxin → 2 hydron + adenosine 3',5'-bismonophosphate(4-) + sulfite + Oxidized thioredoxin | cytosol | - | (OHIPCCOO_01255 and OHIPCCOO_01076) or (OHIPCCOO_05328 and OHIPCCOO_01076) | -
FMN adenylyltransferase | ATP(4-) + FMN + hydron → FAD + diphosphate(3-) | cytosol | - | OHIPCCOO_04652 | -
Glutamyl-tRNA reductase | L-Glutamyl-tRNA(Glu) + hydron + NADPH(4-) → (S)-4-amino-5-oxopentanoic acid + NADP(3-) + TRNA (Glu) | cytosol | - | OHIPCCOO_03023 | -
Glutamyl-tRNA synthetase | ATP(4-) + L-glutamate(1-) + TRNA (Glu) → adenosine 5'-monophosphate(2-) + L-Glutamyl-tRNA(Glu) + diphosphate(3-) | cytosol | - | OHIPCCOO_01437 | -
glutamate dehydrogenase (NADP) | L-glutamate(1-) + H2O + NADP(3-) ⇌ 2-oxoglutarate(2-) + hydron + NADPH(4-) + ammonium | cytosol | - | OHIPCCOO_02323 or (OHIPCCOO_00601 and OHIPCCOO_00602) | -
Beta-ketoacyl-ACP synthase | Acetyl-ACP + hydron + Malonyl-[acyl-carrier protein] → Acyl carrier protein + Acetoacetyl-ACP + CO2 | cytosol | - | OHIPCCOO_01510 or OHIPCCOO_03235 | -
Acyl-[acyl-carrier-protein] synthetase (n-C14:0) | Acyl carrier protein + ATP(4-) + tetradecanoate → adenosine 5'-monophosphate(2-) + Myristoyl-ACP (n-C14:0ACP) + diphosphate(3-) | cytosol | - | OHIPCCOO_03236 and OHIPCCOO_00996 | -
Endotoxin Synthesis (myristoyl transferase) | KDO(2)-lipid IV(A) with laurate + Myristoyl-ACP (n-C14:0ACP) → Acyl carrier protein + (Kdo)2-lipid A(6-) (E. coli) | cytosol | - | OHIPCCOO_02222 | -
Malonyl-CoA-ACP transacylase | Acyl carrier protein + malonyl-CoA(5-) ⇌ coenzyme A(4-) + Malonyl-[acyl-carrier protein] | cytosol | - | OHIPCCOO_03236 and OHIPCCOO_03238 | -
Malonyl-ACP decarboxylase | hydron + Malonyl-[acyl-carrier protein] → Acetyl-ACP + CO2 | cytosol | - | OHIPCCOO_01510 | -
Acetyl-CoA ACP transacylase | Acyl carrier protein + acetyl-CoA(4-) ⇌ Acetyl-ACP + coenzyme A(4-) | cytosol | - | OHIPCCOO_03236 and OHIPCCOO_03239 | -
Acyl-carrier protein synthase | Apoprotein + coenzyme A(4-) → Acyl carrier protein + hydron + adenosine 3',5'-bismonophosphate(4-) | cytosol | - | OHIPCCOO_01274 or OHIPCCOO_00340 | -
Acyl-[acyl-carrier-protein] synthetase  (n-C14:1) | Acyl carrier protein + ATP(4-) + myristoleate → adenosine 5'-monophosphate(2-) + diphosphate(3-) + Cis-tetradec-7-enoyl-[acyl-carrier protein] (n-C14:1) | cytosol | - | OHIPCCOO_03236 and OHIPCCOO_00996 | -
3-oxoacyl-[acyl-carrier-protein] synthase (n-C16:1) | hydron + Malonyl-[acyl-carrier protein] + Cis-tetradec-7-enoyl-[acyl-carrier protein] (n-C14:1) → 3-oxo-cis-palm-9-eoyl-[acyl-carrier protein] + Acyl carrier protein + CO2 | cytosol | - | OHIPCCOO_01510 | -
3-oxoacyl-[acyl-carrier-protein] reductase (n-C16:1) | 3-oxo-cis-palm-9-eoyl-[acyl-carrier protein] + hydron + NADPH(4-) → (R)-3-hydroxy-cis-palm-9-eoyl-[acyl-carrier protein] + NADP(3-) | cytosol | - | OHIPCCOO_03237 | -
3-hydroxyacyl-[acyl-carrier-protein] dehydratase (n-C16:1) | (R)-3-hydroxy-cis-palm-9-eoyl-[acyl-carrier protein] → H2O + Trans-3-cis-9-palmitoleoyl-[acyl-carrier protein] | cytosol | - | OHIPCCOO_03545 or OHIPCCOO_04445 | -
Enoyl-[acyl-carrier-protein] reductase (NADH) (n-C16:1) | hydron + NADH(2-) + Trans-3-cis-9-palmitoleoyl-[acyl-carrier protein] → Cis-hexadec-9-enoyl-[acyl-carrier protein] (n-C16:1) + NAD(1-) | cytosol | - | OHIPCCOO_02878 | -
Endotoxin Synthesis (palmitoleoyl ACP) | Cis-hexadec-9-enoyl-[acyl-carrier protein] (n-C16:1) + (KDO)2-lipid IVA(6-) → Acyl carrier protein + KDO(2)-lipid IV(A) with palmitoleoyl | cytosol | - | OHIPCCOO_01459 | -
Acyl-[acyl-carrier-protein] synthetase  (n-C16:0) | Acyl carrier protein + ATP(4-) + hexadecanoate → adenosine 5'-monophosphate(2-) + Palmitoyl-ACP (n-C16:0ACP) + diphosphate(3-) | cytosol | - | OHIPCCOO_03236 and OHIPCCOO_00996 | -
Glycerol-3-phosphate acyltransferase (C16:0) | sn-glycerol 3-phosphate(2-) + Palmitoyl-ACP (n-C16:0ACP) → 1-palmitoyl-sn-glycerol 3-phosphate(2-) + Acyl carrier protein | cytosol | - | OHIPCCOO_03236 and OHIPCCOO_05044 | -
1-hexadecanoyl-sn-glycerol 3-phosphate O-acyltransferase (n-C16:0) | 1-palmitoyl-sn-glycerol 3-phosphate(2-) + Palmitoyl-ACP (n-C16:0ACP) → Acyl carrier protein + 1,2-dihexadecanoyl-sn-glycerol-3-phosphate(2-) | cytosol | - | OHIPCCOO_00795 | -
Acyl-[acyl-carrier-protein] synthetase  (n-C16:1) | Acyl carrier protein + ATP(4-) + palmitoleate → adenosine 5'-monophosphate(2-) + Cis-hexadec-9-enoyl-[acyl-carrier protein] (n-C16:1) + diphosphate(3-) | cytosol | - | OHIPCCOO_00996 and OHIPCCOO_03236 | -
3-oxoacyl-[acyl-carrier-protein] synthase (n-C18:1) | hydron + Cis-hexadec-9-enoyl-[acyl-carrier protein] (n-C16:1) + Malonyl-[acyl-carrier protein] → 3-oxo-cis-vacc-11-enoyl-[acyl-carrier protein] + Acyl carrier protein + CO2 | cytosol | - | OHIPCCOO_03235 | -
3-oxoacyl-[acyl-carrier-protein] reductase (n-C18:1) | 3-oxo-cis-vacc-11-enoyl-[acyl-carrier protein] + hydron + NADPH(4-) → (R)-3-hydroxy-cis-vacc-11-enoyl-[acyl-carrier protein] + NADP(3-) | cytosol | - | OHIPCCOO_03237 | -
3-hydroxyacyl-[acyl-carrier-protein] dehydratase (n-C18:1) | (R)-3-hydroxy-cis-vacc-11-enoyl-[acyl-carrier protein] → H2O + Trans-3-cis-11-vacceoyl-[acyl-carrier protein] | cytosol | - | OHIPCCOO_03545 or OHIPCCOO_04445 | -
Enoyl-[acyl-carrier-protein] reductase (NADH) (n-C18:1) | hydron + NADH(2-) + Trans-3-cis-11-vacceoyl-[acyl-carrier protein] → NAD(1-) + Cis-octadec-11-enoyl-[acyl-carrier protein] (n-C18:1) | cytosol | - | OHIPCCOO_02878 | -
Glycerol-3-phosphate acyltransferase (C18:1) | sn-glycerol 3-phosphate(2-) + Cis-octadec-11-enoyl-[acyl-carrier protein] (n-C18:1) → 1-octadec-11-enoyl-sn-glycerol 3-phosphate + Acyl carrier protein | cytosol | - | OHIPCCOO_03236 and OHIPCCOO_05044 | -
1-octadec-7-enoyl-sn-glycerol 3-phosphate O-acyltransferase (n-C18:1) | 1-octadec-11-enoyl-sn-glycerol 3-phosphate + Cis-octadec-11-enoyl-[acyl-carrier protein] (n-C18:1) → Acyl carrier protein + 1,2-dioctadec-11-enoyl-sn-glycerol 3-phosphate | cytosol | - | OHIPCCOO_00795 | -
UDP-N-acetylglucosamine acyltransferase | (R)-3-Hydroxytetradecanoyl-[acyl-carrier protein] + UDP-N-acetyl-alpha-D-glucosamine(2-) ⇌ Acyl carrier protein + UDP-3-O-[(3R)-3-hydroxytetradecanoyl]-N-acetylglucosamine(2-) | cytosol | - | OHIPCCOO_03236 and OHIPCCOO_04444 | -
Acyl-[acyl-carrier-protein] synthetase  (n-C18:1) | Acyl carrier protein + ATP(4-) + oleate → adenosine 5'-monophosphate(2-) + Cis-octadec-11-enoyl-[acyl-carrier protein] (n-C18:1) + diphosphate(3-) | cytosol | - | OHIPCCOO_03236 and OHIPCCOO_00996 | -
Acyl-(acyl carrier protein):phosphate acyltransferase (C18:1) | hydron + Cis-octadec-11-enoyl-[acyl-carrier protein] (n-C18:1) + phosphate → Acyl carrier protein + Octadecanoyl-phosphate (n-C18:1) | cytosol | - | OHIPCCOO_03236 and OHIPCCOO_03240 | -
Acyl-[acyl-carrier-protein] synthetase  (n-C10:0) | Acyl carrier protein + ATP(4-) + decanoate → adenosine 5'-monophosphate(2-) + Decanoyl-ACP (n-C10:0ACP) + diphosphate(3-) | cytosol | - | OHIPCCOO_03236 and OHIPCCOO_00996 | -
3-oxoacyl-[acyl-carrier-protein] synthase (n-C12:0) | Decanoyl-ACP (n-C10:0ACP) + hydron + Malonyl-[acyl-carrier protein] → 3-Oxododecanoyl-[acyl-carrier protein] + Acyl carrier protein + CO2 | cytosol | - | OHIPCCOO_03235 or OHIPCCOO_01510 | -
3-oxoacyl-[acyl-carrier-protein] reductase (n-C12:0) | 3-Oxododecanoyl-[acyl-carrier protein] + hydron + NADPH(4-) ⇌ (R)-3-Hydroxydodecanoyl-[acyl-carrier protein] + NADP(3-) | cytosol | - | OHIPCCOO_03237 | -
3-hydroxyacyl-[acyl-carrier-protein] dehydratase (n-C12:0) | (R)-3-Hydroxydodecanoyl-[acyl-carrier protein] → H2O + Trans-Dodec-2-enoyl-[acyl-carrier protein] | cytosol | - | OHIPCCOO_04445 or OHIPCCOO_03545 | -
Enoyl-[acyl-carrier-protein] reductase (NADPH) (n-C12:0) | hydron + NADPH(4-) + Trans-Dodec-2-enoyl-[acyl-carrier protein] → Dodecanoyl-ACP (n-C12:0ACP) + NADP(3-) | cytosol | - | OHIPCCOO_02878 | -
Endotoxin Synthesis (lauroyl transferase) | Dodecanoyl-ACP (n-C12:0ACP) + (KDO)2-lipid IVA(6-) → Acyl carrier protein + KDO(2)-lipid IV(A) with laurate | cytosol | - | OHIPCCOO_03275 | -
Acyl-[acyl-carrier-protein] synthetase  (n-C8:0) | Acyl carrier protein + ATP(4-) + octanoate → adenosine 5'-monophosphate(2-) + Octanoyl-ACP (n-C8:0ACP) + diphosphate(3-) | cytosol | - | OHIPCCOO_03236 and OHIPCCOO_00996 | -
3-oxoacyl-[acyl-carrier-protein] synthase (n-C10:0) | hydron + Malonyl-[acyl-carrier protein] + Octanoyl-ACP (n-C8:0ACP) → 3-Oxodecanoyl-[acyl-carrier protein] + Acyl carrier protein + CO2 | cytosol | - | OHIPCCOO_01510 or OHIPCCOO_03235 | -
3-oxoacyl-[acyl-carrier-protein] reductase (n-C10:0) | 3-Oxodecanoyl-[acyl-carrier protein] + hydron + NADPH(4-) ⇌ (R)-3-Hydroxydecanoyl-[acyl-carrier protein] + NADP(3-) | cytosol | - | OHIPCCOO_03237 | -
3-hydroxyacyl-[acyl-carrier-protein] dehydratase (n-C10:0) | (R)-3-Hydroxydecanoyl-[acyl-carrier protein] → H2O + Trans-Dec-2-enoyl-[acyl-carrier protein] | cytosol | - | OHIPCCOO_03545 or OHIPCCOO_04445 | -
Trans-2-decenoyl-ACP isomerase | Trans-Dec-2-enoyl-[acyl-carrier protein] ⇌ Cis-dec-3-enoyl-[acyl-carrier protein] (n-C10:1) | cytosol | - | OHIPCCOO_03545 | -
3-oxoacyl-[acyl-carrier-protein] synthase (n-C12:1) | Cis-dec-3-enoyl-[acyl-carrier protein] (n-C10:1) + hydron + Malonyl-[acyl-carrier protein] → 3-oxo-cis-dodec-5-enoyl-[acyl-carrier protein] + Acyl carrier protein + CO2 | cytosol | - | OHIPCCOO_01510 | -
3-oxoacyl-[acyl-carrier-protein] reductase (n-C12:1) | 3-oxo-cis-dodec-5-enoyl-[acyl-carrier protein] + hydron + NADPH(4-) → (R)-3-hydroxy-cis-dodec-5-enoyl-[acyl-carrier protein] + NADP(3-) | cytosol | - | OHIPCCOO_03237 | -
3-hydroxyacyl-[acyl-carrier-protein] dehydratase (n-C12:1) | (R)-3-hydroxy-cis-dodec-5-enoyl-[acyl-carrier protein] → H2O + Trans-3-cis-5-dodecenoyl-[acyl-carrier protein] | cytosol | - | OHIPCCOO_03545 or OHIPCCOO_04445 | -
Enoyl-[acyl-carrier-protein] reductase (NADPH) (n-C12:1) | hydron + NADPH(4-) + Trans-3-cis-5-dodecenoyl-[acyl-carrier protein] → Cis-dodec-5-enoyl-[acyl-carrier protein] (n-C12:1) + NADP(3-) | cytosol | - | OHIPCCOO_02878 | -
3-oxoacyl-[acyl-carrier-protein] synthase (n-C14:1) | Cis-dodec-5-enoyl-[acyl-carrier protein] (n-C12:1) + hydron + Malonyl-[acyl-carrier protein] → 3-oxo-cis-myristol-7-eoyl-[acyl-carrier protein] + Acyl carrier protein + CO2 | cytosol | - | OHIPCCOO_01510 | -
3-oxoacyl-[acyl-carrier-protein] reductase (n-C14:1) | 3-oxo-cis-myristol-7-eoyl-[acyl-carrier protein] + hydron + NADPH(4-) → (R)-3-hydroxy-cis-myristol-7-eoyl-[acyl-carrier protein] + NADP(3-) | cytosol | - | OHIPCCOO_03237 | -
3-hydroxyacyl-[acyl-carrier-protein] dehydratase (n-C14:1) | (R)-3-hydroxy-cis-myristol-7-eoyl-[acyl-carrier protein] → H2O + Trans-3-cis-7-myristoleoyl-[acyl-carrier protein] | cytosol | - | OHIPCCOO_03545 or OHIPCCOO_04445 | -
Enoyl-[acyl-carrier-protein] reductase (NADPH) (n-C14:1) | hydron + NADPH(4-) + Trans-3-cis-7-myristoleoyl-[acyl-carrier protein] → NADP(3-) + Cis-tetradec-7-enoyl-[acyl-carrier protein] (n-C14:1) | cytosol | - | OHIPCCOO_02878 | -
Glycerol-3-phosphate acyltransferase (C14:1) | sn-glycerol 3-phosphate(2-) + Cis-tetradec-7-enoyl-[acyl-carrier protein] (n-C14:1) → 1-tetradec-7-enoyl-sn-glycerol 3-phosphate + Acyl carrier protein | cytosol | - | OHIPCCOO_03236 and OHIPCCOO_05044 | -
1-tetradec-7-enoyl-sn-glycerol 3-phosphate O-acyltransferase (n-C14:1) | 1-tetradec-7-enoyl-sn-glycerol 3-phosphate + Cis-tetradec-7-enoyl-[acyl-carrier protein] (n-C14:1) → Acyl carrier protein + 1,2-ditetradec-7-enoyl-sn-glycerol 3-phosphate | cytosol | - | OHIPCCOO_00795 | -
Acyl-[acyl-carrier-protein] synthetase  (n-C18:0) | Acyl carrier protein + ATP(4-) + octadecanoate → adenosine 5'-monophosphate(2-) + Octadecanoyl-ACP (n-C18:0ACP) + diphosphate(3-) | cytosol | - | OHIPCCOO_03236 and OHIPCCOO_00996 | -
Glycerol-3-phosphate acyltransferase (C18:0) | sn-glycerol 3-phosphate(2-) + Octadecanoyl-ACP (n-C18:0ACP) → 1-stearoyl-sn-glycero-3-phosphate(2-) + Acyl carrier protein | cytosol | - | OHIPCCOO_03236 and OHIPCCOO_05044 | -
1-octadecanoyl-sn-glycerol 3-phosphate O-acyltransferase (n-C18:0) | 1-stearoyl-sn-glycero-3-phosphate(2-) + Octadecanoyl-ACP (n-C18:0ACP) → Acyl carrier protein + 1,2-dioctadecanoyl-sn-glycerol 3-phosphate | cytosol | - | OHIPCCOO_00795 | -
Acyl-[acyl-carrier-protein] synthetase  (n-C12:0) | Acyl carrier protein + ATP(4-) + dodecanoate → adenosine 5'-monophosphate(2-) + Dodecanoyl-ACP (n-C12:0ACP) + diphosphate(3-) | cytosol | - | OHIPCCOO_03236 and OHIPCCOO_00996 | -
1-tetradecanoyl-sn-glycerol 3-phosphate O-acyltransferase (n-C12:0) | 1-lauroyl-sn-glycerol 3-phosphate(2-) + Dodecanoyl-ACP (n-C12:0ACP) → Acyl carrier protein + 1,2-didodecanoyl-sn-glycerol 3-phosphate | cytosol | - | OHIPCCOO_00795 | -
Phosphatidate phosphatase (n-C12:0) | H2O + 1,2-didodecanoyl-sn-glycerol 3-phosphate → 1,2-dilauroyl-sn-glycerol + phosphate | cytosol | - | OHIPCCOO_02889 | -
Diacylglycerol kinase (n-C12:0) | 1,2-dilauroyl-sn-glycerol + ATP(4-) → ADP(3-) + hydron + 1,2-didodecanoyl-sn-glycerol 3-phosphate | cytosol | - | OHIPCCOO_03363 | -
CDP-diacylglycerol synthetase (n-C12:0) | CTP(4-) + hydron + 1,2-didodecanoyl-sn-glycerol 3-phosphate → CDP-1,2-didodecanoylglycerol + diphosphate(3-) | cytosol | - | OHIPCCOO_02797 | -
Phosphatidylglycerol synthase (n-C12:0) | CDP-1,2-didodecanoylglycerol + sn-glycerol 3-phosphate(2-) → cytidine 5'-monophosphate(2-) + hydron + Phosphatidylglycerophosphate (didodecanoyl, n-C12:0) | cytosol | - | OHIPCCOO_02138 | -
Phosphatidylglycerol phosphate phosphatase (n-C14:0) | H2O + Phosphatidylglycerophosphate (didodecanoyl, n-C12:0) → Phosphatidylglycerol (didodecanoyl, n-C12:0) + phosphate | cytosol | - | OHIPCCOO_04124 or OHIPCCOO_02889 | -
Lysophospholipase L2 (acyltransferase, 2-acyl-glycerophosphoglycerol, n-C12:0) | 2-Acyl-sn-glycero-3-phosphoglycerol (n-C12:0) + Phosphatidylglycerol (didodecanoyl, n-C12:0) → Acyl phosphatidylglycerol (n-C12:0) + sn-glycero-3-phosphoglycerol(1-) | cytosol | - | OHIPCCOO_05280 | -
Lysophospholipase L2 (acyltransferase, 2-acyl-glycerophosphoethanolamine, n-C12:0) | 2-Acyl-sn-glycero-3-phosphoethanolamine (n-C12:0) + Phosphatidylglycerol (didodecanoyl, n-C12:0) → Acyl phosphatidylglycerol (n-C12:0) + glycerophosphatidylethanolamine | cytosol | - | OHIPCCOO_05280 | -
FAD reductase | FAD + hydron + NADH(2-) → FADH2(2-) + NAD(1-) | cytosol | - | OHIPCCOO_05263 | -
Fe(III) reduction | FADH2(2-) + 2 iron(3+) → FAD + 2 iron(2+) + 2 hydron | cytosol | - | OHIPCCOO_05263 | -
Sirohydrochlorin ferrochelatase | iron(2+) + Sirohydrochlorin → 3 hydron + siroheme(8-) | cytosol | - | OHIPCCOO_00463 | -
FMN reductase | FMN + hydron + NADPH(4-) → FMNH2(2-) + NADP(3-) | cytosol | - | OHIPCCOO_05263 or OHIPCCOO_03563 or (OHIPCCOO_01074 and OHIPCCOO_01075) | -
FMNH2-dependent monooxygenase | FMNH2(2-) + isethionate + dioxygen → FMN + (Z)-1,2-ethenediol + H2O + hydron + sulfite | cytosol | - | OHIPCCOO_03565 | -
Acid phosphatase (FMN) | FMN + H2O → phosphate + riboflavin | cytosol | - | OHIPCCOO_05294 or OHIPCCOO_04095 or OHIPCCOO_03659 | -
Riboflavin kinase | ATP(4-) + riboflavin → ADP(3-) + FMN + hydron | cytosol | - | OHIPCCOO_04652 | -
FMN reductase | FMN + hydron + NADH(2-) → FMNH2(2-) + NAD(1-) | cytosol | - | OHIPCCOO_03563 or OHIPCCOO_05263 | -
FMNH2-dependent monooxygenase (ethanesulfonate) | ethanesulfonate + FMNH2(2-) + dioxygen → acetaldehyde + FMN + H2O + hydron + sulfite | cytosol | - | OHIPCCOO_03565 | -
5,10-methylenetetrahydrofolate reductase (NADH) | 2 hydron + (6R)-5,10-methylenetetrahydrofolate(2-) + NADH(2-) → 5-Methyltetrahydrofolate + NAD(1-) | cytosol | - | OHIPCCOO_05153 | -
Methionine synthase | 5-Methyltetrahydrofolate + L-homocysteine zwitterion → hydron + L-methionine + (6S)-5,6,7,8-tetrahydrofolate(2-) | cytosol | - | OHIPCCOO_05074 or OHIPCCOO_05276 | -
Beta-ketoacyl-ACP synthase (2) | acetyl-CoA(4-) + hydron + Malonyl-[acyl-carrier protein] → Acetoacetyl-ACP + CO2 + coenzyme A(4-) | cytosol | - | OHIPCCOO_03239 | -
3-oxoacyl-[acyl-carrier-protein] reductase (n-C4:0) | Acetoacetyl-ACP + hydron + NADPH(4-) ⇌ (3R)-3-Hydroxyacyl-[acyl-carrier protein] + NADP(3-) | cytosol | - | OHIPCCOO_03237 | -
3-hydroxyacyl-[acyl-carrier-protein] dehydratase (n-C4:0) | (3R)-3-Hydroxyacyl-[acyl-carrier protein] → But-2-enoyl-[acyl-carrier protein] + H2O | cytosol | - | OHIPCCOO_03545 or OHIPCCOO_04445 | -
Enoyl-[acyl-carrier-protein] reductase (NADPH) (n-C4:0) | But-2-enoyl-[acyl-carrier protein] + hydron + NADPH(4-) → Butyryl-ACP (n-C4:0ACP) + NADP(3-) | cytosol | - | OHIPCCOO_02878 | -
3-oxoacyl-[acyl-carrier-protein] synthase (n-C6:0) | Butyryl-ACP (n-C4:0ACP) + hydron + Malonyl-[acyl-carrier protein] → 3-Oxohexanoyl-[acyl-carrier protein] + Acyl carrier protein + CO2 | cytosol | - | OHIPCCOO_03235 or OHIPCCOO_01510 | -
3-oxoacyl-[acyl-carrier-protein] reductase (n-C6:0) | 3-Oxohexanoyl-[acyl-carrier protein] + hydron + NADPH(4-) ⇌ (R)-3-Hydroxyhexanoyl-[acyl-carrier protein] + NADP(3-) | cytosol | - | OHIPCCOO_03237 | -
3-hydroxyacyl-[acyl-carrier-protein] dehydratase (n-C6:0) | (R)-3-Hydroxyhexanoyl-[acyl-carrier protein] → H2O + Trans-Hex-2-enoyl-[acyl-carrier protein] | cytosol | - | OHIPCCOO_03545 or OHIPCCOO_04445 | -
Enoyl-[acyl-carrier-protein] reductase (NADPH) (n-C6:0) | hydron + NADPH(4-) + Trans-Hex-2-enoyl-[acyl-carrier protein] → Hexanoyl-ACP (n-C6:0ACP) + NADP(3-) | cytosol | - | OHIPCCOO_02878 | -
3-oxoacyl-[acyl-carrier-protein] synthase (n-C8:0) | hydron + Hexanoyl-ACP (n-C6:0ACP) + Malonyl-[acyl-carrier protein] → 3-Oxooctanoyl-[acyl-carrier protein] + Acyl carrier protein + CO2 | cytosol | - | OHIPCCOO_01510 or OHIPCCOO_03235 | -
3-oxoacyl-[acyl-carrier-protein] reductase (n-C8:0) | 3-Oxooctanoyl-[acyl-carrier protein] + hydron + NADPH(4-) ⇌ (R)-3-Hydroxyoctanoyl-[acyl-carrier protein] + NADP(3-) | cytosol | - | OHIPCCOO_03237 | -
3-hydroxyacyl-[acyl-carrier-protein] dehydratase (n-C8:0) | (R)-3-Hydroxyoctanoyl-[acyl-carrier protein] → H2O + Trans-Oct-2-enoyl-[acyl-carrier protein] | cytosol | - | OHIPCCOO_03545 or OHIPCCOO_04445 | -
Enoyl-[acyl-carrier-protein] reductase (NADPH) (n-C8:0) | hydron + NADPH(4-) + Trans-Oct-2-enoyl-[acyl-carrier protein] → NADP(3-) + Octanoyl-ACP (n-C8:0ACP) | cytosol | - | OHIPCCOO_02878 | -
Fatty-acyl-ACP hydrolase | H2O + Octanoyl-ACP (n-C8:0ACP) → Acyl carrier protein + hydron + octanoate | cytosol | - | OHIPCCOO_04140 | -
CDP-diacylglycerol synthetase (n-C16:1) | CTP(4-) + hydron + 1,2-dihexadec-9-enoyl-sn-glycerol 3-phosphate → CDP-1,2-dihexadec-9-enoylglycerol + diphosphate(3-) | cytosol | - | OHIPCCOO_04450 | -
CDP-Diacylglycerol pyrophostatase (n-C16:1) | CDP-1,2-dihexadec-9-enoylglycerol + H2O → cytidine 5'-monophosphate(2-) + 2 hydron + 1,2-dihexadec-9-enoyl-sn-glycerol 3-phosphate | cytosol | - | OHIPCCOO_05182 | -
Phosphatidate phosphatase (n-C16:1) | H2O + 1,2-dihexadec-9-enoyl-sn-glycerol 3-phosphate → 1,2-di-palmitoleoyl-2-sn-glycerol + phosphate | cytosol | - | OHIPCCOO_02889 | -
Diacylglycerol kinase (n-C16:1) | 1,2-di-palmitoleoyl-2-sn-glycerol + ATP(4-) → ADP(3-) + hydron + 1,2-dihexadec-9-enoyl-sn-glycerol 3-phosphate | cytosol | - | OHIPCCOO_05043 | -
Ribonucleoside-diphosphate reductase (ADP) (glutaredoxin) | ADP(3-) + Glutaredoxin (reduced) → dADP(3-) + Glutaredoxin (oxidized) + H2O | cytosol | - | (OHIPCCOO_01163 and OHIPCCOO_01162 and OHIPCCOO_03265) or (OHIPCCOO_01163 and OHIPCCOO_01162 and OHIPCCOO_00186) or (OHIPCCOO_03654 and OHIPCCOO_01163 and OHIPCCOO_01162) or (OHIPCCOO_01163 and OHIPCCOO_01162 and OHIPCCOO_02431) | -
Glutaredoxin reductase | Glutaredoxin (oxidized) + 2 glutathionate(1-) → Glutaredoxin (reduced) + glutathione disulfide(2-) | cytosol | - | OHIPCCOO_03265 or OHIPCCOO_00186 or OHIPCCOO_02431 or OHIPCCOO_03654 | -
Ribonucleoside-diphosphate reductase (CDP) (glutaredoxin) | CDP(3-) + Glutaredoxin (reduced) → dCDP(3-) + Glutaredoxin (oxidized) + H2O | cytosol | - | (OHIPCCOO_03654 and OHIPCCOO_01163 and OHIPCCOO_01162) or (OHIPCCOO_01163 and OHIPCCOO_01162 and OHIPCCOO_00186) or (OHIPCCOO_01163 and OHIPCCOO_01162 and OHIPCCOO_03265) or (OHIPCCOO_01163 and OHIPCCOO_01162 and OHIPCCOO_02431) | -
Ribonucleoside-diphosphate reductase (UDP) (glutaredoxin) | Glutaredoxin (reduced) + UDP(3-) → dUDP(3-) + Glutaredoxin (oxidized) + H2O | cytosol | - | (OHIPCCOO_03654 and OHIPCCOO_01163 and OHIPCCOO_01162) or (OHIPCCOO_01163 and OHIPCCOO_01162 and OHIPCCOO_00186) or (OHIPCCOO_01163 and OHIPCCOO_01162 and OHIPCCOO_02431) or (OHIPCCOO_01163 and OHIPCCOO_01162 and OHIPCCOO_03265) | -
Phosphoadenylyl-sulfate reductase (glutaredoxin) | Glutaredoxin (reduced) + 3'-phosphonato-5'-adenylyl sulfate(4-) → Glutaredoxin (oxidized) + 2 hydron + adenosine 3',5'-bismonophosphate(4-) + sulfite | cytosol | - | (OHIPCCOO_00186 and OHIPCCOO_01076) or (OHIPCCOO_03654 and OHIPCCOO_01076) or (OHIPCCOO_03265 and OHIPCCOO_01076) or (OHIPCCOO_02431 and OHIPCCOO_01076) | -
CDP-diacylglycerol synthetase (n-C18:1) | CTP(4-) + hydron + 1,2-dioctadec-11-enoyl-sn-glycerol 3-phosphate → CDP-1,2-dioctadec-11-enoylglycerol + diphosphate(3-) | cytosol | - | OHIPCCOO_04450 | -
CDP-Diacylglycerol pyrophostatase (n-C18:1) | CDP-1,2-dioctadec-11-enoylglycerol + H2O → cytidine 5'-monophosphate(2-) + 2 hydron + 1,2-dioctadec-11-enoyl-sn-glycerol 3-phosphate | cytosol | - | OHIPCCOO_05182 | -
Phosphatidate phosphatase (n-C18:1) | H2O + 1,2-dioctadec-11-enoyl-sn-glycerol 3-phosphate → 1,2-di-[(11Z)-octadecenoyl]glycerol + phosphate | cytosol | - | OHIPCCOO_02889 | -
Diacylglycerol kinase (n-C18:1) | 1,2-di-[(11Z)-octadecenoyl]glycerol + ATP(4-) → ADP(3-) + hydron + 1,2-dioctadec-11-enoyl-sn-glycerol 3-phosphate | cytosol | - | OHIPCCOO_05043 | -
Enoyl-[acyl-carrier-protein] reductase (NADH) (n-C14:1) | hydron + NADH(2-) + Trans-3-cis-7-myristoleoyl-[acyl-carrier protein] → NAD(1-) + Cis-tetradec-7-enoyl-[acyl-carrier protein] (n-C14:1) | cytosol | - | OHIPCCOO_02878 | -
Fatty-acyl-ACP hydrolase | H2O + Cis-tetradec-7-enoyl-[acyl-carrier protein] (n-C14:1) → Acyl carrier protein + hydron + myristoleate | cytosol | - | OHIPCCOO_04140 | -
Enoyl-[acyl-carrier-protein] reductase (NADPH) (n-C18:1) | hydron + NADPH(4-) + Trans-3-cis-11-vacceoyl-[acyl-carrier protein] → NADP(3-) + Cis-octadec-11-enoyl-[acyl-carrier protein] (n-C18:1) | cytosol | - | OHIPCCOO_02878 | -
3-oxoacyl-[acyl-carrier-protein] reductase (n-C14:0) | 3-Oxotetradecanoyl-[acyl-carrier protein] + hydron + NADPH(4-) ⇌ (R)-3-Hydroxytetradecanoyl-[acyl-carrier protein] + NADP(3-) | cytosol | - | OHIPCCOO_03237 | -
UDP-3-O-(3-hydroxymyristoyl)glucosamine acyltransferase | (R)-3-Hydroxytetradecanoyl-[acyl-carrier protein] + UDP-3-O-[(3R)-3-hydroxytetradecanoyl]-alpha-D-glucosamine(1-) → Acyl carrier protein + hydron + UDP-2,3-bis(3-hydroxytetradecanoyl)glucosamine | cytosol | - | OHIPCCOO_04446 | -
UDP-sugar hydrolase | H2O + UDP-2,3-bis(3-hydroxytetradecanoyl)glucosamine → 2 hydron + lipid X(2-) + uridine 5'-monophosphate(2-) | cytosol | - | OHIPCCOO_04011 | -
CDP-diacylglycerol synthetase (n-C14:0) | CTP(4-) + hydron + 1,2-dimyrsitoylphosphatidate(2-) → CDP-1,2-ditetradecanoylglycerol + diphosphate(3-) | cytosol | - | OHIPCCOO_04450 | -
Phosphatidylserine syntase (n-C14:0) | CDP-1,2-ditetradecanoylglycerol + L-serine → cytidine 5'-monophosphate(2-) + hydron + Phosphatidylserine (ditetradecanoyl, n-C14:0) | cytosol | - | OHIPCCOO_01252 | -
Phosphatidylserine decarboxylase (n-C14:0) | hydron + Phosphatidylserine (ditetradecanoyl, n-C14:0) → CO2 + Phosphatidylethanolamine (ditetradecanoyl, n-C14:0) | cytosol | - | OHIPCCOO_04904 | -
CDP-diacylglycerol synthetase (n-C18:0) | CTP(4-) + hydron + 1,2-dioctadecanoyl-sn-glycerol 3-phosphate → CDP-1,2-dioctadecanoylglycerol + diphosphate(3-) | cytosol | - | OHIPCCOO_04450 | -
Phosphatidylglycerol synthase (n-C18:0) | CDP-1,2-dioctadecanoylglycerol + sn-glycerol 3-phosphate(2-) → cytidine 5'-monophosphate(2-) + hydron + Phosphatidylglycerophosphate (dioctadecanoyl, n-C18:0) | cytosol | - | OHIPCCOO_02138 | -
Phosphatidylglycerol phosphate phosphatase (n-C18:0) | H2O + Phosphatidylglycerophosphate (dioctadecanoyl, n-C18:0) → Phosphatidylglycerol (dioctadecanoyl, n-C18:0) + phosphate | cytosol | - | OHIPCCOO_04124 or OHIPCCOO_02889 | -
Lysophospholipase L2 (acyltransferase, 2-acyl-glycerophosphoglycerol, n-C18:0) | 2-Acyl-sn-glycero-3-phosphoglycerol (n-C18:0) + Phosphatidylglycerol (dioctadecanoyl, n-C18:0) → Acyl phosphatidylglycerol (n-C18:0) + sn-glycero-3-phosphoglycerol(1-) | cytosol | - | OHIPCCOO_05280 | -
Lysophospholipase L2 (acyltransferase, 2-acyl-glycerophosphoethanolamine, n-C18:0) | 2-octadecanoyl-sn-glycero-3-phosphoethanolamine + Phosphatidylglycerol (dioctadecanoyl, n-C18:0) → Acyl phosphatidylglycerol (n-C18:0) + glycerophosphatidylethanolamine | cytosol | - | OHIPCCOO_05280 | -
CDP-diacylglycerol synthetase (n-C14:1) | CTP(4-) + hydron + 1,2-ditetradec-7-enoyl-sn-glycerol 3-phosphate → CDP-1,2-ditetradec-7-enoylglycerol + diphosphate(3-) | cytosol | - | OHIPCCOO_04450 | -
CDP-Diacylglycerol pyrophostatase (n-C14:1) | CDP-1,2-ditetradec-7-enoylglycerol + H2O → cytidine 5'-monophosphate(2-) + 2 hydron + 1,2-ditetradec-7-enoyl-sn-glycerol 3-phosphate | cytosol | - | OHIPCCOO_05182 | -
Phosphatidate phosphatase (n-C14:1) | H2O + 1,2-ditetradec-7-enoyl-sn-glycerol 3-phosphate → 1,2-di-(7Z-tetradecenoyl)-sn-glycerol + phosphate | cytosol | - | OHIPCCOO_02889 | -
Diacylglycerol kinase (n-C14:1) | 1,2-di-(7Z-tetradecenoyl)-sn-glycerol + ATP(4-) → ADP(3-) + hydron + 1,2-ditetradec-7-enoyl-sn-glycerol 3-phosphate | cytosol | - | OHIPCCOO_05043 | -
Enoyl-[acyl-carrier-protein] reductase (NADH) (n-C18:0) | hydron + NADH(2-) + Trans-octadec-2-enoyl-[acyl-carrier protein] → NAD(1-) + Octadecanoyl-ACP (n-C18:0ACP) | cytosol | - | OHIPCCOO_02878 | -
Acyl-(acyl carrier protein):phosphate acyltransferase (C18:0) | hydron + Octadecanoyl-ACP (n-C18:0ACP) + phosphate → Acyl carrier protein + Octadecanoyl-phosphate (n-C18:0) | cytosol | - | OHIPCCOO_03236 and OHIPCCOO_03240 | -